De Novo Triacylglycerol Biosynthesis TG(20:0/16:1(9Z)/20:1(11Z)) (SMP0019051, PW019926)

Organism: Homo sapiens
Category: Metabolite Pathway / Metabolic

Description
A triglyceride (TG, triacylglycerol, TAG, or triacylglyceride) is an ester derived from glycerol and three fatty acids. Triglycerides are the main constituents of body fat in humans and other animals, as well as vegetable fat. They are also present in the blood to enable the bidirectional transference of adipose fat and blood glucose from the liver, and are a major component of human skin oils. (Wikipedia) De novo biosynthesis of triglycerides is also known as the phosphatidic acid pathway, and it is mainly associated with the liver and adipose tissue. All membrane-localized enzymes are coloured dark green in the image. First, dihydroxyacetone phosphate (or glycerone phosphate) from glycolysis is used by the cytosolic enzyme glycerol-3-phosphate dehydrogenase [NAD(+)] to synthesize sn-glycerol 3-phosphate. Second, the mitochondrial outer membrane enzyme glycerol-3-phosphate acyltransferase esterifies an acyl-group to the sn-1 position of sn-glycerol 3-phosphate to form 1-acyl-sn-glycerol 3-phosphate (lysophosphatidic acid or LPA). The next three steps are localized to the endoplasmic reticulum membrane. The enzyme 1-acyl-sn-glycerol-3-phosphate acyltransferase converts LPA into phosphatidic acid (1,2-diacyl-sn-glycerol 3-phosphate) by esterifying an acyl-group to the sn-2 position of the glycerol backbone. Next, magnesium-dependent phosphatidate phosphatase catalyzes the conversion of phosphatidic acid into diacylglycerol. Last, the enzyme diacylglycerol O-acyltransferase synthesizes triacylglycerol from diacylglycerol and a fatty acyl-CoA.

Reactions
1. NADH + Dihydroxyacetone phosphate + Hydrogen Ion => NAD + Glycerol 3-phosphate; enzyme: Glycerol-3-phosphate dehydrogenase [NAD(+)], cytoplasmic (GPD1)
2. Eicosanoyl-CoA + Glycerol 3-phosphate => Coenzyme A + LPA(20:0/0:0); enzyme: Glycerol-3-phosphate acyltransferase 1, mitochondrial (GPAM)
3. LPA(20:0/0:0) + Palmitoleyl-CoA => Coenzyme A + PA(20:0/16:1(9Z)); enzyme: 1-acyl-sn-glycerol-3-phosphate acyltransferase alpha (AGPAT1)
4. PA(20:0/16:1(9Z)) + Water => DG(20:0/16:1(9Z)/0:0) + Phosphate; enzyme: Phosphatidate phosphatase LPIN1 (LPIN1)
5. DG(20:0/16:1(9Z)/0:0) + Gondoyl-CoA => Coenzyme A + TG(20:0/16:1(9Z)/20:1(11Z)); enzyme: Diacylglycerol O-acyltransferase 1 (DGAT1)

Linked pathways
Glycolysis via Dihydroxyacetone phosphate

Proteins
Glycerol-3-phosphate acyltransferase 1, mitochondrial (GPAM, Q9HCL2); Glycerol-3-phosphate dehydrogenase [NAD(+)], cytoplasmic (GPD1, P21695); 1-acyl-sn-glycerol-3-phosphate acyltransferase alpha (AGPAT1, Q99943); Diacylglycerol O-acyltransferase 1 (DGAT1, O75907); Phosphatidate phosphatase LPIN1 (LPIN1, Q14693)

Metabolites
Coenzyme A; DG(20:0/16:1(9Z)/0:0); Dihydroxyacetone phosphate; Eicosanoyl-CoA; Glycerol 3-phosphate; Gondoyl-CoA; Hydrogen Ion; LPA(20:0/0:0); NAD; NADH; PA(20:0/16:1(9Z)); Palmitoleyl-CoA; Phosphate; TG(20:0/16:1(9Z)/20:1(11Z)); Water

References
PMID 18238778, PMID 21873652, PMID 16214399, PMID 8944226, PMID 24549054, PMID 7772607, PMID 14702039, PMID 17974005